One subsystem of AGORA 1.03 Fusobacterium nucleatum subsp. animalis 7_1, a genome-scale metabolic model of Fusobacterium nucleatum subsp. animalis 7_1: 3 reactions and 3 genes.

reaction | equation | compartment | EC | gene rule | PMID
DCMP Deaminase | dCMP + H2O + H+ ⇌ dUMP + Ammonium | cytosol | 3.5.4.12 | 457405.3.peg.2075 | -
DUTP Diphosphatase | dUTP + H2O → dUMP + H+ + Diphosphate | cytosol | 3.6.1.-, 3.6.1.23, 3.6.1.9 | 457405.3.peg.179 | -
P1,P4-Bis(5-nucleosyl)-tetraphosphate nucleotidohydrolase | H2O + P1,P4-Bis(5-uridyl) tetraphosphate; UppppU ⇌ 2 H+ + UMP + UTP | cytosol | - | 457405.3.peg.2098 | -

Subsystem: Pyrimidine catabolism